Organism: Mus musculus
Category: Metabolic

Reactions and transport:
1. NADH + Dihydroxyacetone phosphate + Hydrogen Ion => NAD + Glycerol 3-phosphate; catalyst: Glycerol-3-phosphate dehydrogenase [NAD(+)], cytoplasmic (Gpd1)
2. Palmityl-CoA + Glycerol 3-phosphate => Coenzyme A + LPA(16:0/0:0); catalyst: Glycerol-3-phosphate acyltransferase 1, mitochondrial (Gpam)
3. Transport: LPA(16:0/0:0) [Mitochondrial Outer Membrane] => LPA(16:0/0:0) [Endoplasmic Reticulum Membrane]
4. LPA(16:0/0:0) + cis-Vaccenoyl-CoA => Coenzyme A + PA(16:0/18:1(11Z)); catalyst: 1-acyl-sn-glycerol-3-phosphate acyltransferase beta (Agpat2)
5. Water + PA(16:0/18:1(11Z)) => DG(16:0/18:1(11Z)/0:0) + Phosphate; catalyst: Phosphatidate phosphatase LPIN1 (Lpin1)
6. DG(16:0/18:1(11Z)/0:0) + Arachidonyl-CoA => Coenzyme A + TG(16:0/18:1(11Z)/20:4(5Z,8Z,11Z,14Z)); catalyst: Diacylglycerol O-acyltransferase 1 (Dgat1)

Linked pathways:
Glycolysis via Dihydroxyacetone phosphate

Proteins:
Diacylglycerol O-acyltransferase 1 (Dgat1, Q9Z2A7); Glycerol-3-phosphate acyltransferase 1, mitochondrial (Gpam, Q61586); Phosphatidate phosphatase LPIN1 (Lpin1, Q91ZP3); 1-acyl-sn-glycerol-3-phosphate acyltransferase beta (Agpat2, Q8K3K7); Glycerol-3-phosphate dehydrogenase [NAD(+)], cytoplasmic (Gpd1, P13707)

Metabolites:
Arachidonyl-CoA; Coenzyme A; DG(16:0/18:1(11Z)/0:0); Dihydroxyacetone phosphate; Glycerol 3-phosphate; Hydrogen Ion; LPA(16:0/0:0); NAD; NADH; PA(16:0/18:1(11Z)); Palmityl-CoA; Phosphate; TG(16:0/18:1(11Z)/20:4(5Z,8Z,11Z,14Z)); Water; cis-Vaccenoyl-CoA

Summary:
A triglyceride (TG, triacylglycerol, TAG, or triacylglyceride) is an ester derived from glycerol and three fatty acids. Triglycerides are the main constituents of body fat in humans and other animals, as well as vegetable fat. They are also present in the blood to enable the bidirectional transference of adipose fat and blood glucose from the liver, and are a major component of human skin oils (Wikipedia). De novo biosynthesis of triglycerides is also known as the phosphatidic acid pathway, and it is mainly associated with the liver and adipose tissue. All membrane-localized enzymes are coloured dark green in the image. First, dihydroxyacetone phosphate (or glycerone phosphate) from glycolysis is used by the cytosolic enzyme glycerol-3-phosphate dehydrogenase [NAD(+)] to synthesize sn-glycerol 3-phosphate. Second, the mitochondrial outer membrane enzyme glycerol-3-phosphate acyltransferase esterifies an acyl-group to the sn-1 position of sn-glycerol 3-phosphate to form 1-acyl-sn-glycerol 3-phosphate (lysophosphatidic acid or LPA). The next three steps are localized to the endoplasmic reticulum membrane. The enzyme 1-acyl-sn-glycerol-3-phosphate acyltransferase converts LPA into phosphatidic acid (1,2-diacyl-sn-glycerol 3-phosphate) by esterifying an acyl-group to the sn-2 position of the glycerol backbone. Next, magnesium-dependent phosphatidate phosphatase catalyzes the conversion of phosphatidic acid into diacylglycerol. Last, the enzyme diacylglycerol O-acyltransferase synthesizes triacylglycerol from diacylglycerol and a fatty acyl-CoA.

Pathway: De Novo Triacylglycerol Biosynthesis TG(16:0/18:1(11Z)/20:4(5Z,8Z,11Z,14Z)) (SMP0065208, PW066218)